Cardiolipin Biosynthesis CL(14:0/18:4(6Z,9Z,12Z,15Z)/16:1(9Z)/18:1(9Z)) (SMP0201315, PW203008)

Organism: Homo sapiens
Category: Metabolic

Summary
Cardiolipin (CL) is an important component of the inner mitochondrial membrane where it constitutes about 20% of the total lipid composition. It is essential for the optimal function of numerous enzymes that are involved in mitochondrial energy metabolism (Wikipedia). Cardiolipin biosynthesis occurs mainly in the mitochondria, but there also exists an alternative synthesis route for CDP-diacylglycerol that takes place in the endoplasmic reticulum. This second route may supplement this pathway. All membrane-localized enzymes are coloured dark green in the image. First, dihydroxyacetone phosphate (or glycerone phosphate) from glycolysis is used by the cytosolic enzyme glycerol-3-phosphate dehydrogenase [NAD(+)] to synthesize sn-glycerol 3-phosphate. Second, the mitochondrial outer membrane enzyme glycerol-3-phosphate acyltransferase esterifies an acyl-group to the sn-1 position of sn-glycerol 3-phosphate to form 1-acyl-sn-glycerol 3-phosphate (lysophosphatidic acid or LPA). Third, the enzyme 1-acyl-sn-glycerol-3-phosphate acyltransferase converts LPA into phosphatidic acid (PA or 1,2-diacyl-sn-glycerol 3-phosphate) by esterifying an acyl-group to the sn-2 position of the glycerol backbone. PA is then transferred to the inner mitochondrial membrane to continue cardiolipin synthesis. Fourth, magnesium-dependent phosphatidate cytidylyltransferase catalyzes the conversion of PA into CDP-diacylglycerol. Fifth, CDP-diacylglycerol--glycerol-3-phosphate 3-phosphatidyltransferase synthesizes phosphatidylglycerophosphate (PGP). Sixth, phosphatidylglycerophosphatase and protein-tyrosine phosphatase dephosphorylates PGP to form phosphatidylglycerol (PG). Last, cardiolipin synthase catalyzes the synthesis of cardiolipin by transferring a phosphatidyl group from a second CDP-diacylglycerol to PG. It requires a divalent metal cation cofactor.

Reactions among these elements
1. Dihydroxyacetone phosphate + NADH => Glycerol 3-phosphate + NAD; enzyme: Glycerol-3-phosphate dehydrogenase [NAD(+)], cytoplasmic (GPD1)
2. Tetradecanoyl-CoA  + Glycerol 3-phosphate => Coenzyme A + LysoPA(14:0/0:0); enzyme: Glycerol-3-phosphate acyltransferase (GPAM), glycerol-3-phosphate acyltransferase
3. LysoPA(14:0/0:0) + Stearidonoyl-CoA => Coenzyme A + PA(14:0/18:4(6Z,9Z,12Z,15Z)); enzyme: 1-Acyl-sn-glycerol-3-phosphate acyltransferase epsilon

Proteins
Glycerol-3-phosphate dehydrogenase [NAD(+)], cytoplasmic (GPD1, P21695); 1-Acyl-sn-glycerol-3-phosphate acyltransferase epsilon (AGPAT5, Q9NUQ2); Phosphatidate cytidylyltransferase 2 (CDS2, O95674); CDP-diacylglycerol--glycerol-3-phosphate 3-phosphatidyltransferase, mitochondrial (PGS1, Q32NB8); Phosphatidylglycerophosphatase and protein-tyrosine phosphatase 1 (PTPMT1, Q8WUK0); Cardiolipin synthase (CRLS1, Q9UJA2); Glycerol-3-phosphate acyltransferase

Genes in the diagram
GPAM

Metabolites
CDP-DG(16:1(9Z)/18:1(9Z)); Coenzyme A; Cytidine monophosphate; Cytidine triphosphate; Dihydroxyacetone phosphate; Glycerol 3-phosphate; Hydrogen Ion; LysoPA(14:0/0:0); NAD; NADH; PA(14:0/18:4(6Z,9Z,12Z,15Z)); PG(16:0/16:0); Phosphate; Pyrophosphate; Stearidonoyl-CoA; Tetradecanoyl-CoA ; Water

References
PMID 16678169, PMID 21173190, PMID 22409430, PMID 18238778, PMID 16460752, PMID 24549054, PMID 7772607, PMID 14702039, PMID 17974005